Ubiquinone and other terpenoid-quinone biosynthesis in Pseudomonas aeruginosa
Subsystem of Pseudomonas_aeruginosa_BLD16_1_SEED_model (liaochen1988/Source_code_for_Pseudomonas_Metabolomics_Paper), a genome-scale metabolic model of Pseudomonas aeruginosa. It holds 14 reactions and 18 genes.
The model file names no subsystems; reactions are grouped by the subsystem or pathway that their identifiers have in BiGG, VMH, KEGG or MetaCyc, so a group may be only a fragment of its pathway.

reaction | equation | compartment | EC | gene rule | PMID
L-Tyrosine:2-oxoglutarate aminotransferase | 2-Oxoglutarate + L-Tyrosine ⇌ L-Glutamate + p-hydroxyphenylpyruvate | cytosol_0 | 2.6.1.1, 2.6.1.5, 2.6.1.57 | (fig|287.6642.peg.857 or fig|287.6642.peg.3510 or fig|287.6642.peg.4898 or fig|287.6642.peg.6467 or fig|287.6642.peg.5892 or fig|287.6642.peg.314) or fig|287.6642.peg.1958 or (fig|287.6642.peg.1939 and fig|287.6642.peg.5321) | -
4 Hydroxyphenylpyruvate oxygen oxidoreductase hydroxylating decarboxylating | O2 + p-hydroxyphenylpyruvate ⇌ CO2 + Homogentisate | cytosol_0 | 1.13.11.27 | (fig|287.6642.peg.265 or fig|287.6642.peg.4903) or (fig|287.6642.peg.265 or fig|287.6642.peg.4903) | -
chorismate pyruvate-lyase (4-hydroxybenzoate-forming) | Chorismate → Pyruvate + 4-Hydroxybenzoate | cytosol_0 | 4.1.3.40 | fig|287.6642.peg.6391 | -
solanesyl-diphosphate:4-hydroxybenzoate nonaprenyltransferase | 4-Hydroxybenzoate + Solanesyl diphosphate ⇌ PPi + H+ + Nonaprenyl-4-hydroxybenzoate | cytosol_0 | 2.5.1.39 | fig|287.6642.peg.6392 | -
all trans octaprenyl diphosphate 4 hydroxybenzoate 3 octaprenyltransferase | 4-Hydroxybenzoate + Farnesylfarnesylgeraniol → PPi + H+ + 3-Octaprenyl-4-hydroxybenzoate | cytosol_0 | 2.5.1.-, 2.5.1.39 | fig|287.6642.peg.6392 | -
3 octaprenyl 4 hydroxybenzoate carboxy lyase | H+ + 3-Octaprenyl-4-hydroxybenzoate → CO2 + 2-Octaprenylphenol | cytosol_0 | 4.1.1.- | fig|287.6642.peg.6237 | -
Chorismate hydroxymutase | Chorismate ⇌ Isochorismate | cytosol_0 | 5.4.4.2, 5.4.99.6 | fig|287.6642.peg.789 or fig|287.6642.peg.789 or fig|287.6642.peg.789 | -
1R 6R 6 hydroxy 2 succinylcyclohexa 2 4 diene 1 carboxylate hydrolyase 2 succinylbenzoate forming | SHCHC → H2O + Succinylbenzoate | cytosol_0 | 4.2.1.113 | fig|287.6642.peg.4978 | -
O-Succinylbenzoate:CoA ligase (AMP-forming) | CoA + Succinylbenzoate + ATP → H+ + Succinylbenzoyl-CoA + AMP + PPi | cytosol_0 | 6.2.1.26 | unknown gene | -
4 2 carboxyphenyl 4 oxobutanoyl CoA dehydratase cyclizing | H+ + Succinylbenzoyl-CoA → H2O + 1,4-Dihydroxy-2-naphthoyl-CoA | cytosol_0 | 4.1.3.36 | fig|287.6642.peg.3603 | -
S adenosyl L methionine 3 all trans octaprenylbenzene 1 2 diol 2 O methyltransferase | S-Adenosyl-L-methionine + 2-Octaprenyl-6-hydroxyphenol ⇌ S-Adenosyl-homocysteine + H+ + 2-Octaprenyl-6-methoxyphenol | cytosol_0 | 2.1.1.222 | fig|287.6642.peg.1933 | -
3-demethylubiquinone-9 3-o-methyltransferase | S-Adenosyl-L-methionine + 2-Octaprenyl-3-methyl-5-hydroxy-6-methoxy-1,4-benzoquinone ⇌ S-Adenosyl-homocysteine + H+ + Ubiquinone-8 | cytosol_0 | 2.1.1.64 | fig|287.6642.peg.1933 | -
rxn03397_c0 | 2-Octaprenyl-6-methoxy-1,4-benzoquinone + S-Adenosyl-L-methionine → 2-Octaprenyl-3-methyl-6-methoxy-1,4-benzoquinone + H+ + S-Adenosyl-homocysteine | cytosol_0 | 2.1.1.201 | unknown gene | -
2 Octaprenyl 3 methyl 6 methoxy 1 4 benzoquinone NADPH2 oxygen oxidoreductase | NADPH + O2 + H+ + 2-Octaprenyl-3-methyl-6-methoxy-1,4-benzoquinone → H2O + 2-Octaprenyl-3-methyl-5-hydroxy-6-methoxy-1,4-benzoquinone + NADP | cytosol_0 | 1.14.13.- | unknown gene | -